One subsystem of Lactobacillus rhamnosus strain Lrh23 (Tjmoutinho/Lactobacillus), a genome-scale metabolic model of Lacticaseibacillus rhamnosus: 17 reactions and 17 genes.
The model file names no subsystems; reactions are grouped by the subsystem or pathway that their identifiers have in BiGG, VMH, KEGG or MetaCyc, so a group may be only a fragment of its pathway.

- L-ribulose-5-phosphate <=> D-Xylulose5-phosphate in the cytosol. L-ribulose-5-phosphate 4-epimerase (EC 5.1.3.4), encoded by 47715_._143_._peg_._88.
- ATP + D-Lyxulose <=> ADP + H+ + D-Xylulose5-phosphate in the cytosol. ATP:D-xylulose 5-phosphotransferase (EC 2.7.1.17), encoded by 47715_._143_._peg_._2360.
- ATP + D-Ribulose <=> ADP + H+ + D-Ribulose5-phosphate in the cytosol. ATP:D-ribulose 5-phosphotransferase (EC 2.7.1.16, 2.7.1.47), encoded by 47715_._143_._peg_._2445 or 47715_._143_._peg_._2446.
- Xylose <=> D-Lyxulose in the cytosol. D-xylose aldose-ketose-isomerase (EC 5.3.1.5), encoded by 47715_._143_._peg_._1037.
- UTP + Glucose-1-phosphate <=> PPi + UDP-glucose in the cytosol. UTP:alpha-D-glucose-1-phosphate uridylyltransferase (EC 2.7.7.9), encoded by 47715_._143_._peg_._1007.
- ATP + 3-Dehydro-L-gulonate <=> ADP + H+ + 3-keto-L-gulonate-6-phosphate in the cytosol. ATP:3-dehydro-L-gulonate 6-phosphotransferase (EC 2.7.1.53), encoded by 47715_._143_._peg_._2401.
- D-Galacturonate <=> D-Tagaturonate in the cytosol. D-Galacturonate aldose-ketose-isomerase (EC 5.3.1.12), encoded by 47715_._143_._peg_._787.
- ATP + L-Lyxulose <=> ADP + H+ + L-Xylulose 1-phosphate in the cytosol. ATP:L-xylulose 1-phosphotransferase (EC 2.7.1.5), encoded by 47715_._143_._peg_._31 or 47715_._143_._peg_._2401.
- L-Xylulose 1-phosphate <=> Glycerone-phosphate + Glycolaldehyde in the cytosol. L-xylulose 1-phosphate glycolaldehyde-lyase (glycerone-phosphate-forming) (EC 4.1.2.19), encoded by 47715_._143_._peg_._1595.
- L-ribulose-5-phosphate <=> L-Xylulose 5-phosphate in the cytosol. L-ribulose-5-phosphate 3-epimerase (EC 5.-.-.-, 5.1.3.1, 5.1.3.22), encoded by 47715_._143_._peg_._1202 or 47715_._143_._peg_._526.
- ATP + L-Lyxulose <=> ADP + H+ + L-Xylulose 5-phosphate in the cytosol. ATP:L-xylulose 5-phosphotransferase (EC 2.7.1.53), encoded by 47715_._143_._peg_._2401.
- NAD + D-Mannonate <=> NADH + H+ + D-Fructuronate in the cytosol. D-Mannonate:NAD+ 5-oxidoreductase (EC 1.1.1.57), encoded by 47715_._143_._peg_._789.
- Glucuronate <=> D-Fructuronate in the cytosol. D-glucuronate aldose-ketose-isomerase (EC 5.3.1.12), encoded by 47715_._143_._peg_._787.
- NADP + L-Lyxitol <=> NADPH + H+ + L-Arabinose in the cytosol. L-Arabitol:NADP+ 1-oxidoreductase (EC 1.1.1.21), encoded by 47715_._143_._peg_._1987.
- L-Arabinose <=> L-Ribulose in the cytosol. L-Arabinose aldose-ketose-isomerase (EC 5.3.1.4), encoded by 47715_._143_._peg_._2540.
- D-Mannonate => H2O + 2-keto-3-deoxygluconate in the cytosol. D-mannonate hydro-lyase (EC 4.2.1.8), encoded by 47715_._143_._peg_._788.
- NAD + 2-keto-3-deoxygluconate <=> NADH + H+ + 2,5-Diketo-3-deoxy-D-gluconate in the cytosol. 2-Dehydro-3-deoxy-D-gluconate:NAD+ 5-oxidoreductase (EC 1.1.1.125, 1.1.1.127), encoded by 47715_._143_._peg_._50 or 47715_._143_._peg_._50.

Genes: 47715_._143_._peg_._2360, 47715_._143_._peg_._88, 47715_._143_._peg_._2445, 47715_._143_._peg_._2446, 47715_._143_._peg_._2540, 47715_._143_._peg_._1037, 47715_._143_._peg_._1007, 47715_._143_._peg_._50, 47715_._143_._peg_._2401, 47715_._143_._peg_._787, 47715_._143_._peg_._31, 47715_._143_._peg_._1202, 47715_._143_._peg_._526, 47715_._143_._peg_._789, 47715_._143_._peg_._1987, 47715_._143_._peg_._788, 47715_._143_._peg_._1595

Subsystem: Pentose and glucuronate interconversions